A KEGG organism pathway
Organism: Citrobacter amalonaticus FDAARGOS_165 (Prokaryotes > Bacteria > Enterobacteria > Citrobacter)
Genes are placed on KEGG's reference pathway by orthology. The organism may not use every step.
Only part of this genome's gene assignments is listed here.

Reaction sequence 1
1. 5-Phospho-alpha-D-ribose 1-diphosphate <=> 1-(5-Phospho-D-ribosyl)-ATP. 1-(5-Phospho-D-ribosyl)-ATP + Diphosphate <=> ATP + 5-Phospho-alpha-D-ribose 1-diphosphate (R01071, EC 2.4.2.17). Catalysed by ATP phosphoribosyltransferase: AL524_11820.
2. 1-(5-Phospho-D-ribosyl)-ATP => Phosphoribosyl-AMP. 1-(5-Phospho-D-ribosyl)-ATP + H2O <=> Phosphoribosyl-AMP + Diphosphate (R04035, EC 3.6.1.31). Catalysed by phosphoribosyl-AMP cyclohydrolase / phosphoribosyl-ATP pyrophosphohydrolase: AL524_11785.
3. Phosphoribosyl-AMP => 5-(5-Phospho-D-ribosylaminoformimino)-1-(5-phosphoribosyl)-imidazole-4-carboxamide. Phosphoribosyl-AMP + H2O <=> 5-(5-Phospho-D-ribosylaminoformimino)-1-(5-phosphoribosyl)-imidazole-4-carboxamide (R04037, EC 3.5.4.19). Catalysed by phosphoribosyl-AMP cyclohydrolase / phosphoribosyl-ATP pyrophosphohydrolase: AL524_11785.
4. 5-(5-Phospho-D-ribosylaminoformimino)-1-(5-phosphoribosyl)-imidazole-4-carboxamide <=> N-(5'-Phospho-D-1'-ribulosylformimino)-5-amino-1-(5''-phospho-D-ribosyl)-4-imidazolecarboxamide (R04640, EC 5.3.1.16). Catalysed by phosphoribosylformimino-5-aminoimidazole carboxamide ribotide isomerase: hisA (AL524_11795).
5. N-(5'-Phospho-D-1'-ribulosylformimino)-5-amino-1-(5''-phospho-D-ribosyl)-4-imidazolecarboxamide => D-erythro-1-(Imidazol-4-yl)glycerol 3-phosphate. N-(5'-Phospho-D-1'-ribulosylformimino)-5-amino-1-(5''-phospho-D-ribosyl)-4-imidazolecarboxamide + L-Glutamine <=> D-erythro-1-(Imidazol-4-yl)glycerol 3-phosphate + 1-(5'-Phosphoribosyl)-5-amino-4-imidazolecarboxamide + L-Glutamate (R04558, EC 4.3.2.10). Catalysed by imidazole glycerol-phosphate synthase subunit HisF: hisF (AL524_11790); imidazole glycerol-phosphate synthase subunit HisH: hisH (AL524_11800).
6. D-erythro-1-(Imidazol-4-yl)glycerol 3-phosphate => 3-(Imidazol-4-yl)-2-oxopropyl phosphate. D-erythro-1-(Imidazol-4-yl)glycerol 3-phosphate <=> 3-(Imidazol-4-yl)-2-oxopropyl phosphate + H2O (R03457, EC 4.2.1.19). Catalysed by imidazoleglycerol-phosphate dehydratase / histidinol-phosphatase: AL524_11805.
7. 3-(Imidazol-4-yl)-2-oxopropyl phosphate <=> L-Histidinol phosphate. L-Histidinol phosphate + 2-Oxoglutarate <=> 3-(Imidazol-4-yl)-2-oxopropyl phosphate + L-Glutamate (R03243, EC 2.6.1.9). Catalysed by histidinol-phosphate aminotransferase: AL524_11810.
8. L-Histidinol phosphate => L-Histidinol. L-Histidinol phosphate + H2O <=> L-Histidinol + Orthophosphate (R03013, EC 3.1.3.15). Catalysed by imidazoleglycerol-phosphate dehydratase / histidinol-phosphatase: AL524_11805.
9. L-Histidinol => L-Histidinal. L-Histidinol + NAD+ <=> L-Histidinal + NADH + H+ (R03012, EC 1.1.1.23). Catalysed by histidinol dehydrogenase: hisD (AL524_11815).
10. L-Histidinal => L-Histidine. L-Histidinal + H2O + NAD+ <=> L-Histidine + NADH + H+ (R01163, EC 1.1.1.23). Catalysed by histidinol dehydrogenase: hisD.

Reaction sequence 2 (genes listed for only part of it)
1. L-Histidine => Urocanate. L-Histidine <=> Urocanate + Ammonia (R01168, EC 4.3.1.3). Catalysed by histidine ammonia-lyase: AL524_03070, hutH (AL524_18730).
2. Urocanate => 4-Imidazolone-5-propanoate. 4-Imidazolone-5-propanoate <=> Urocanate + H2O (R02914, EC 4.2.1.49). Catalysed by urocanate hydratase: hutU (AL524_18735).
3. 4-Imidazolone-5-propanoate => N-Formimino-L-glutamate. 4-Imidazolone-5-propanoate + H2O <=> N-Formimino-L-glutamate (R02288, EC 3.5.2.7). Catalysed by imidazolonepropionase: AL524_18750.
4. N-Formimino-L-glutamate => N-Formyl-L-glutamate. Reaction R02286.
5. N-Formyl-L-glutamate => L-Glutamate. Reaction R00525.
- Alternative to steps 4-5: N-Formimino-L-glutamate => L-Glutamate. N-Formimino-L-glutamate + H2O <=> L-Glutamate + Formamide (R02285, EC 3.5.3.8). Catalysed by formiminoglutamase: AL524_18745.

Further reactions
- L-Glutamate + L-Cysteine => gamma-L-Glutamyl-L-cysteine. ATP + L-Glutamate + L-Cysteine <=> ADP + Orthophosphate + gamma-L-Glutamyl-L-cysteine (R00894, EC 6.3.2.2). Catalysed by glutamate---cysteine ligase: gshA (AL524_08440).

Name of this pathway: Histidine metabolism - Citrobacter amalonaticus FDAARGOS_165
KEGG pathway caf00340
Class: Metabolism > Amino acid metabolism

Modules complete in this genome
- Histidine biosynthesis, PRPP => histidine (M00026)
- Histidine degradation, histidine => N-formiminoglutamate => glutamate (M00045)
